Cardiolipin Biosynthesis CL(18:1(9Z)/18:1(9Z)/16:1(9Z)/18:2(9Z,12Z)) (SMP0292050)

Organism: Mus musculus
Category: Metabolite Pathway / Metabolic

Reactions among these elements:
1. Dihydroxyacetone phosphate + NADH => Glycerol 3-phosphate + NAD; enzyme: Glycerol-3-phosphate dehydrogenase [NAD(+)], cytoplasmic (Gpd1)
2. Oleoyl-CoA + Glycerol 3-phosphate => Coenzyme A + LysoPA(18:1(9Z)/0:0); enzyme: Glycerol-3-phosphate acyltransferase (Gpam), glycerol-3-phosphate acyltransferase
3. LysoPA(18:1(9Z)/0:0) + Oleoyl-CoA => PA(18:1(9Z)/18:1(9Z)) + Coenzyme A; enzyme: 1-Acyl-sn-glycerol-3-phosphate acyltransferase epsilon (Agpat5)
4. Cytidine triphosphate + PA(18:1(9Z)/18:1(9Z)) => Pyrophosphate + CDP-DG(18:1(9Z)/18:1(9Z)); enzyme: Phosphatidate cytidylyltransferase 2 (Cds2)
5. CDP-DG(18:1(9Z)/18:1(9Z)) + Glycerol 3-phosphate => PGP(18:1(9Z)/18:1(9Z)) + Cytidine monophosphate; enzyme: CDP-diacylglycerol--glycerol-3-phosphate 3-phosphatidyltransferase, mitochondrial (Pgs1)

Proteins:
Glycerol-3-phosphate dehydrogenase [NAD(+)], cytoplasmic (Gpd1, P13707); Glycerol-3-phosphate dehydrogenase [NAD(+)], cytoplasmic (Gpd1, Q5DTS5); 1-Acyl-sn-glycerol-3-phosphate acyltransferase epsilon (Agpat5, Q9D1E8); 1-acyl-sn-glycerol-3-phosphate acyltransferase epsilon (Agpat5, Q8CGN6); Phosphatidate cytidylyltransferase 2 (Cds2, Q99L43); Phosphatidate cytidylyltransferase 2 (Cds2, Q6NSU1); CDP-diacylglycerol--glycerol-3-phosphate 3-phosphatidyltransferase, mitochondrial (Pgs1, Q8BHF7); CDP-diacylglycerol--glycerol-3-phosphate 3-phosphatidyltransferase, mitochondrial (Pgs1, Q8R4R7); Phosphatidylglycerophosphatase and protein-tyrosine phosphatase 1 (Ptpmt1, Q66GT5); Phosphatidylglycerophosphatase and protein-tyrosine phosphatase 1 (Ptpmt1, Q9D622); Glycerol-3-phosphate acyltransferase; Cardiolipin synthase

Genes in the diagram:
Gpam, Crls1

Metabolites:
CDP-DG(16:1(9Z)/18:2(9Z,12Z)); CDP-DG(18:1(9Z)/18:1(9Z)); Coenzyme A; Cytidine monophosphate; Cytidine triphosphate; Dihydroxyacetone phosphate; Glycerol 3-phosphate; Hydrogen Ion; LysoPA(18:1(9Z)/0:0); NAD; NADH; Oleoyl-CoA; PA(18:1(9Z)/18:1(9Z)); PG(16:0/16:0); PGP(18:1(9Z)/18:1(9Z)); Phosphate; Pyrophosphate; Water

Description:
Cardiolipin (CL) is an important component of the inner mitochondrial membrane where it constitutes about 20% of the total lipid composition. It is essential for the optimal function of numerous enzymes that are involved in mitochondrial energy metabolism (Wikipedia). Cardiolipin biosynthesis occurs mainly in the mitochondria, but there also exists an alternative synthesis route for CDP-diacylglycerol that takes place in the endoplasmic reticulum. This second route may supplement this pathway. All membrane-localized enzymes are coloured dark green in the image. First, dihydroxyacetone phosphate (or glycerone phosphate) from glycolysis is used by the cytosolic enzyme glycerol-3-phosphate dehydrogenase [NAD(+)] to synthesize sn-glycerol 3-phosphate. Second, the mitochondrial outer membrane enzyme glycerol-3-phosphate acyltransferase esterifies an acyl-group to the sn-1 position of sn-glycerol 3-phosphate to form 1-acyl-sn-glycerol 3-phosphate (lysophosphatidic acid or LPA). Third, the enzyme 1-acyl-sn-glycerol-3-phosphate acyltransferase converts LPA into phosphatidic acid (PA or 1,2-diacyl-sn-glycerol 3-phosphate) by esterifying an acyl-group to the sn-2 position of the glycerol backbone. PA is then transferred to the inner mitochondrial membrane to continue cardiolipin synthesis. Fourth, magnesium-dependent phosphatidate cytidylyltransferase catalyzes the conversion of PA into CDP-diacylglycerol. Fifth, CDP-diacylglycerol--glycerol-3-phosphate 3-phosphatidyltransferase synthesizes phosphatidylglycerophosphate (PGP). Sixth, phosphatidylglycerophosphatase and protein-tyrosine phosphatase dephosphorylates PGP to form phosphatidylglycerol (PG). Last, cardiolipin synthase catalyzes the synthesis of cardiolipin by transferring a phosphatidyl group from a second CDP-diacylglycerol to PG. It requires a divalent metal cation cofactor.

References:
PMID 3027100, PMID 3755721, PMID 3015943, PMID 1721057, PMID 16682971, PMID 16141072